KBase model GCF_001078275.1, a genome-scale metabolic model of Bordetella hinzii: subsystems with one or two reactions
The model file names no subsystems; reactions are grouped by the subsystem or pathway that their identifiers have in BiGG, VMH, KEGG or MetaCyc, so a group may be only a fragment of its pathway.

Biosynthesis of siderophore group nonribosomal peptides
- H2O + Isochorismate → Pyruvate + 2,3-Dihydroxy-2,3-dihydrobenzoate in the cytosol. Isochorismate pyruvate-hydrolase (EC 3.3.2.1), encoded by ACR54_RS04615 and ACR54_RS21735.

Starch and sucrose metabolism
- H2O + Maltose → 2 D-Glucose in the cytosol. maltose glucohydrolase (EC 3.2.1.20), encoded by ACR54_RS19425.

Cysteine Metabolism
- H2O + ATP + GTP + Sulfate ⇌ Phosphate + PPi + GDP + H+ + APS in the cytosol. Sulfate adenyltransferase, encoded by ACR54_RS15195 and ACR54_RS15200.

glycerol-3-phosphate to cytochrome bo oxidase electron transfer
- Glycerol-3-phosphate + Ubiquinone-8 → Glycerone-phosphate + Ubiquinol-8 in the cytosol. sn-glycerol 3-phosphate:ubiquinone-8 oxidoreductase (EC 1.1.5.3, 1.1.99.5), encoded by ACR54_RS10600.
- Glycerol-3-phosphate + 2-Demethylmenaquinone 8 → Glycerone-phosphate + 2-Demethylmenaquinol 8 in the cytosol. anaerobic glycerol-3-phosphate dehydrogenase (EC 1.1.5.3, 1.1.99.5), encoded by ACR54_RS10600.

superpathway of (Kdo)2-lipid A biosynthesis
- D-Arabinose5-phosphate ⇌ D-Ribulose5-phosphate in the cytosol. D-arabinose-5-phosphate aldose-ketose-isomerase (EC 5.3.1.13), encoded by ACR54_RS21080.

(aminomethyl)phosphonate degradation
- H2O + PPi → 2 Phosphate + H+ in the cytosol. diphosphate phosphohydrolase (EC 3.6.1.1), encoded by ACR54_RS08775.

Tyrosine metabolism
- 2,4-Dihydroxyhept-2-enedioate → Pyruvate + 4-Oxobutanoate in the cytosol. rxn01203 (EC 4.1.2.-), encoded by ACR54_RS03985.

Lipid A-core biosynthesis (E. coli K-12)
- 3 H+ + kdo2-lipid a + ADP-L-glycero-D-manno-heptose ⇌ ADP + heptosyl-kdo2-lipidA in the cytosol. heptosyltransferase I (LPS core synthesis) (EC 2.4.-.-), encoded by ACR54_RS00725.
- ADP-L-glycero-D-manno-heptose + heptosyl-kdo2-lipidA ⇌ ADP + heptosyl-heptosyl-kdo2-lipidA in the cytosol. heptosyltransferase II (LPS core synthesis) (EC 2.-.-.-), encoded by ACR54_RS14865.

Polycyclic aromatic hydrocarbon degradation
- NADH + O2 + 2 H+ + 1-Hydroxy-2-naphthoate → H2O + NAD + CO2 + 1,2-Naphthalenediol in the cytosol. 1-hydroxy-2-naphthoate,NADH:oxygen oxidoreductase (2-hydroxylating, decarboxylating) (EC 1.14.13.1, 1.14.13.135), encoded by ACR54_RS04340 and ACR54_RS11780.

spermine and spermidine degradation I
- Acetyl-CoA + Spermidine → CoA + H+ + N1-Acetylspermidine in the cytosol. Spermidine acetyltransferase (EC 2.3.1.57), encoded by ACR54_RS14345.

Inositol phosphate metabolism
- H2O + Inositol 1-phosphate → Phosphate + L-Inositol in the cytosol. 1D-myo-Inositol 1-phosphate phosphohydrolase (EC 3.1.3.25), encoded by ACR54_RS19435 and ACR54_RS06030.
- H2O + Inositol 4-phosphate → Phosphate + L-Inositol in the cytosol. 1D-myo-Inositol 4-phosphate phosphohydrolase (EC 3.1.3.25), encoded by ACR54_RS19435 and ACR54_RS06030.

Purine and Pyrimidine Biosynthesis
- S-Dihydroorotate + Menaquinone 8 → Orotate + Menaquinol 8 in the cytosol. dihydroorotic acid (menaquinone-8) (EC 1.3.3.1), encoded by ACR54_RS04825.

Methane metabolism
- H2O + D-fructose-1,6-bisphosphate → Phosphate + D-fructose-6-phosphate in the cytosol. D-Fructose-1,6-bisphosphate 1-phosphohydrolase (EC 3.1.3.11), encoded by ACR54_RS14475.
- D-fructose-1,6-bisphosphate ⇌ Glycerone-phosphate + Glyceraldehyde3-phosphate in the cytosol. D-fructose-1,6-bisphosphate D-glyceraldehyde-3-phosphate-lyase (glycerone-phosphate-forming) (EC 4.1.2.13), encoded by ACR54_RS07655.

poly(ribitol phosphate) wall teichoic acid biosynthesis I (B. subtilis)
- UDP-N-acetyl-D-mannosamine + Undecaprenyl diphospho N-acetyl-glucosamine ⇌ UDP + N-Acetyl-beta-D-mannosaminyl-1,4-N-acetyl-D- glucosaminyldiphosphoundecaprenol in the cytosol. UDP-N-acetyl-D-mannosamine:N-acetyl-beta-D-glucosaminyldiphosphoundecaprenol beta-1,4-N-acetylmannosaminyltransferase (EC 2.4.1.187), encoded by ACR54_RS08225.

Cyanoamino acid metabolism
- L-Glutamate + L-3-Cyanoalanine ⇌ H2O + gamma-Glutamyl-beta-cyanoalanine in the cytosol. (5-Glutamyl)-peptide:amino-acid 5-glutamyltransferase (EC 2.3.2.2), encoded by ACR54_RS15030 and ACR54_RS06845 and ACR54_RS18935 and ACR54_RS13580 and ACR54_RS17740.

Phosphonate and phosphinate metabolism
- H2O + Phosphonoacetaldehyde → Phosphate + H+ + Acetaldehyde in the cytosol. 2-Phosphonoacetaldehyde phosphonohydrolase (EC 3.11.1.1), encoded by ACR54_RS16035.

catechol degradation to beta-ketoadipate
- Muconolactone ⇌ H+ + cis,cis-Muconate in the cytosol. 2,5-Dihydro-5-oxofuran-2-acetate lyase (decyclizing) (EC 5.5.1.1), encoded by ACR54_RS20120 and ACR54_RS18530.
- Muconolactone ⇌ 3-oxoadipate-enol-lactone in the cytosol. 5-oxo-2,5-dihydrofuran-2-acetate delta3-delat2-isomerase (EC 5.3.3.4), encoded by ACR54_RS01810.

Teichoic acid biosynthesis
- Isopentenyldiphosphate + all-trans-Hexaprenyl diphosphate → PPi + H+ + all-trans-Heptaprenyl diphosphate in the cytosol. trans-hexaprenyltranstransferase (EC 2.5.1.-, 2.5.1.30), encoded by ACR54_RS01560.

superpathway of phospholipid biosynthesis I (bacteria)
- Glycerol-3-phosphate + strcoa → CoA + 1-octadecanoyl-sn-glycerol 3-phosphate in the cytosol. acyl-CoA:sn-glycerol-3-phosphate 1-O-acyltransferase (EC 2.3.1.15), encoded by ACR54_RS10790 and ACR54_RS16400.

Peptidoglycan Metabolism
- ATP + NH3 + Undecaprenyl-diphospho-N-acetylmuramoyl-(N-acetylglucosamine)-L-alanyl-D-glutamyl-L-lysyl-D-alanyl-D-alanine → ADP + Phosphate + H+ + Undecaprenyl-diphospho-N-acetylmuramoyl-(N-acetylglucosamine)-L-alanyl-D-glutaminyl-L-lysyl-D-alanyl-D-alanine in the cytosol. Undecaprenyl-diphospho-N-acetylmuramoyl-(N-acetylglucosamine)- (EC 6.3.1.2), encoded by ACR54_RS11055.

Aminobenzoate degradation
- H2O + Benzamide → NH3 + Benzoate in the cytosol. Acylamide aminohydrolase (EC 3.5.1.4), encoded by ACR54_RS12370.
- H2O + 4-Nitrophenyl phosphate → Phosphate + PNP in the cytosol. 4-Nitrophenyl phosphate phosphohydrolase (EC 3.1.3.1, 3.1.3.2, 3.1.3.41), encoded by ACR54_RS17500 and ACR54_RS10120.

superoxide radicals degradation
- 2 H+ + 2 O2- → O2 + H2O2 in the cytosol. Superoxide:superoxide oxidoreductase (EC 1.15.1.1), encoded by ACR54_RS10090 or ACR54_RS14060 or ACR54_RS06880.

superpathway of chorismate metabolism
- H2O + GTP → Formate + H+ + 7,8-Dihydroneopterin 3'-triphosphate in the cytosol. GTP 7,8-8,9-dihydrolase (EC 3.5.4.16), encoded by ACR54_RS14555.
- 1-4-Dihydroxy-2-naphthoate + Farnesylfarnesylgeraniol → CO2 + PPi + 2-Demethylmenaquinol 8 in the cytosol. 1,4-dihydroxy-2-naphthoate octaprenyltransferase (EC 2.5.1.74), no gene assigned.

choline-O-sulfate degradation
- H2O + Choline sulfate → Sulfate + H+ + Choline in the cytosol. Choline sulfate sulfohydrolase (EC 3.1.6.6), encoded by ACR54_RS02870.

Citric Acid Cycle
- Fumarate + Menaquinol 8 ⇌ Succinate + Menaquinone 8 in the cytosol. fumarate reductase (EC 1.3.99.1), encoded by (ACR54_RS11930 and ACR54_RS16070) or (ACR54_RS16080 and ACR54_RS16075) or (ACR54_RS16070 and ACR54_RS11930 and ACR54_RS16065).
- Fumarate + 2-Demethylmenaquinol 8 ⇌ Succinate + 2-Demethylmenaquinone 8 in the cytosol. fumarate reductase (EC 1.3.99.1), encoded by (ACR54_RS16070 and ACR54_RS11930) or (ACR54_RS16080 and ACR54_RS16075) or (ACR54_RS16070 and ACR54_RS11930 and ACR54_RS16065).

Dioxin degradation
- NADH + O2 + 2 H+ + SALC → H2O + NAD + CO2 + Catechol in the cytosol. salicylate,NADH:oxygen oxidoreductase (1-hydroxylating, decarboxylating) (EC 1.14.13.1), encoded by ACR54_RS04340 and ACR54_RS11780.

Oxidoreduction of electron transfer metabolites
- NADH [cytosol] + 4.5 H+ [cytosol] + Ubiquinone-8 [cytosol] ⇌ NAD [cytosol] + 3.5 H+ [extracellular space] + Ubiquinol-8 [cytosol]. NADH dehydrogenase (ubiquinone-8 & 3.5 protons) (EC 1.6.5.3), encoded by ACR54_RS16780 and ACR54_RS16750 and ACR54_RS16765 and ACR54_RS16775 and ACR54_RS16760 and ACR54_RS16730 and ACR54_RS16745 and ACR54_RS16725 and ACR54_RS16735 and ACR54_RS16790 and ACR54_RS16740 and ACR54_RS16755 and ACR54_RS16785 and ACR54_RS16770.

rubber biosynthesis
- Isopentenyldiphosphate + Farnesyldiphosphate → PPi + H+ + trans,trans,cis-Geranylgeranyl diphosphate in the cytosol. Farnesyl diphosphate:Isopentenyl diphosphate farnesyl cistransferase (EC 2.5.1.-), encoded by ACR54_RS13075.

Alanine and Aspartate Metabolism
- H2O + FAD + H+ + D-Alanine ⇌ NH3 + Pyruvate + FADH2 in the cytosol. D-Amino acid dehydrogenase (EC 1.4.99.1), encoded by ACR54_RS10635 and ACR54_RS17180.

Lipids
- NADH + H+ + (2E)-Hexadecenoyl-CoA → NAD + Palmitoyl-CoA in the cytosol. acyl-CoA dehydrogenase (hexadecanoyl-CoA), encoded by ACR54_RS08835.

D-Glutamine and D-glutamate metabolism
- ATP + L-Alanine + UDP-MurNAc → ADP + Phosphate + H+ + UDP-N-acetylmuramoyl-L-alanine in the cytosol. UDP-N-acetylmuramate:L-alanine ligase (ADP-forming) (EC 6.3.2.8), encoded by ACR54_RS19550.
- ATP + D-Glutamate + UDP-N-acetylmuramoyl-L-alanine → ADP + Phosphate + H+ + UDP-N-acetylmuramoyl-L-alanyl-D-glutamate in the cytosol. UDP-N-acetylmuramoyl-L-alanine:D-glutamate ligase(ADP-forming) (EC 6.3.2.9), encoded by ACR54_RS19565.

ATP biosynthesis
- ADP [cytosol] + Phosphate [cytosol] + 4 H+ [extracellular space] ⇌ H2O [cytosol] + ATP [cytosol] + 3 H+ [cytosol]. F(1)-ATPase (EC 3.6.3.14, 7.1.2.2), encoded by ACR54_RS21450 and ACR54_RS21455 and ACR54_RS21445 and ACR54_RS21440 and ACR54_RS21480 and ACR54_RS21460.

adenosylcobalamin biosynthesis II (aerobic)
- S-Adenosyl-L-methionine + UroporphyrinogenIII ⇌ S-Adenosyl-homocysteine + H+ + Precorrin 1 in the cytosol. S-adenosyl-L-methionine:uroporphyrinogen-III C-methyltransferase (EC 2.1.1.107), encoded by ACR54_RS20035 and ACR54_RS07365.
- S-Adenosyl-L-methionine + Precorrin 1 ⇌ S-Adenosyl-homocysteine + Precorrin 2 in the cytosol. S-adenosyl-L-methionine:precorrin-1 C-methyltransferase (EC 2.1.1.107), encoded by ACR54_RS20035 and ACR54_RS07365.

Butanoate metabolism
- NAD + D-Malate → NADH + CO2 + Pyruvate in the cytosol. (R)-Malate:NAD+ oxidoreductase (decarboxylating) (EC 1.1.1.83), encoded by ACR54_RS18755 and ACR54_RS14650.
- ATP + CoA + Acetoacetate → PPi + AMP + H+ + Acetoacetyl-CoA in the cytosol. Acetoacetate:CoA ligase (AMP-forming) (EC 6.2.1.16), encoded by ACR54_RS11755 and ACR54_RS19440 and ACR54_RS18390 and ACR54_RS06870 and ACR54_RS01115 and ACR54_RS06190 and ACR54_RS11690 and ACR54_RS18800.

aerobic respiration I (cytochrome c)
- NADH + H+ + Ubiquinone-8 → NAD + Ubiquinol-8 in the cytosol. dihydronicotinamide adenine dinucleotide-coenzyme Q reductase (EC 1.6.5.2, 1.6.5.3, 1.6.5.9), encoded by ACR54_RS03925.
- Succinate + Ubiquinone-8 ⇌ Fumarate + Ubiquinol-8 in the cytosol. fumarate reductase complex (i.e. FRD, involved in anaerobic respiration, repressed in aerobic respiration) (EC 1.3.5.1, 1.3.99.1), encoded by (ACR54_RS16070 and ACR54_RS11930) or (ACR54_RS16080 and ACR54_RS16075) or (ACR54_RS16070 and ACR54_RS11930 and ACR54_RS16065).

Ascorbate and aldarate metabolism
- 5-Dehydro-4-deoxy-D-glucarate ⇌ Pyruvate + Tartronate semialdehyde in the cytosol. 5-Dehydro-4-deoxy-D-glucarate tartronate-semialdehyde-lyase (EC 4.1.2.20), encoded by ACR54_RS14135.
- Pyruvate + Tartronate semialdehyde ⇌ 2-Dehydro-3-deoxy-D-glucarate in the cytosol. rxn02346 (EC 4.1.2.20), encoded by ACR54_RS14135.

acetoin degradation
- NAD + CoA + ACTN ⇌ NADH + Acetyl-CoA + H+ + Acetaldehyde in the cytosol. acetyl-CoA:acetoin O-acetyltransferase (EC 2.3.1.190), encoded by ACR54_RS02045 and ACR54_RS02050.

ophiobolin F biosynthesis
- Isopentenyldiphosphate + Geranylgeranyl diphosphate → PPi + H+ + pendp in the cytosol. geranylgeranyl-diphosphate:isopentenyl-diphosphate transtransferase (EC 2.5.1.81), encoded by ACR54_RS01560.

enterobacterial common antigen biosynthesis
- UDP-N-acetylglucosamine + Undecaprenylphosphate ⇌ UMP + Undecaprenyl diphospho N-acetyl-glucosamine in the cytosol. UDP-N-acetyl-D-glucosamine:undecaprenyl-phosphate N-acetyl-D-glucosamine phosphotransferase (EC 2.7.8.33), encoded by ACR54_RS03520.

Quinone Biosynthesis
- Isopentenyldiphosphate + pendp → PPi + H+ + all-trans-Hexaprenyl diphosphate in the cytosol. PPTT (EC 2.5.1.-, 2.5.1.33), encoded by ACR54_RS01560.

Selenocompound metabolism
- H2O + ATP + Selenide ⇌ Phosphate + AMP + 2 H+ + Selenophosphate in the cytosol. ATP:selenide, water phosphotransferase (EC 2.7.9.3), encoded by ACR54_RS21595.

pyruvate fermentation to hexanol (engineered)
- NADH + H+ + (2E)-Hexenoyl-CoA → NAD + Hexanoyl-CoA in the cytosol. trans-2-hexenoyl-CoA  reductase (NAD+) (EC 1.3.1.44), encoded by ACR54_RS08835.

long-chain fatty acid activation
- ATP + CoA + ocdca → PPi + AMP + H+ + strcoa in the cytosol. acyl-coenzyme A ligase (EC 6.2.1.3), encoded by ACR54_RS11755 and ACR54_RS19440 and ACR54_RS06870 and ACR54_RS18390 and ACR54_RS01115 and ACR54_RS06190 and ACR54_RS11690 and ACR54_RS18800.
- ATP + CoA + Myristic acid → PPi + AMP + H+ + Myristoyl-CoA in the cytosol. acyl-coenzyme A ligase (EC 6.2.1.3), encoded by ACR54_RS11755 and ACR54_RS19440 and ACR54_RS06870 and ACR54_RS18390 and ACR54_RS01115 and ACR54_RS06190 and ACR54_RS11690 and ACR54_RS18800.

L-valine degradation I
- FADH2 + Methacrylyl-CoA → FAD + H+ + Isobutyryl-CoA in the cytosol. isobutyryl-CoA dehydrogenase (EC 1.3.8.-), encoded by ACR54_RS12970 or (ACR54_RS03075 and ACR54_RS11025).

Valine, leucine, and isoleucine metabolism
- NAD + 3-Hydroxyisobutyrate ⇌ NADH + H+ + 3-Oxo-2-methylpropanoate in the cytosol. 3-Hydroxy-2-methylpropanoate:NAD+ oxidoreductase (EC 1.1.1.31), encoded by (ACR54_RS10510 and ACR54_RS03235 and ACR54_RS12960) or (ACR54_RS11770 and ACR54_RS21335 and ACR54_RS06220 and ACR54_RS14100 and ACR54_RS13740 and ACR54_RS08115 and ACR54_RS06210).
- NAD + 2-Isopropylmalate → NADH + CO2 + 4MOP in the cytosol. 3-isopropylmalate dehydrogenase, no gene assigned.

Carbon fixation pathways in prokaryotes
- Fumarate + FADH2 → FAD + Succinate + H+ in the cytosol. Succinate:(acceptor) oxidoreductase (EC 1.3.99.1), encoded by ACR54_RS16080 or ACR54_RS16075 or (ACR54_RS11930 and ACR54_RS16070 and ACR54_RS16065).

superpathway of cytosolic glycolysis (plants), pyruvate dehydrogenase and TCA cycle
- NAD + CoA + 2-Oxoglutarate ⇌ NADH + CO2 + Succinyl-CoA in the cytosol. 2-Oxoglutarate dehydrogenase complex (EC 1.2.1.M9, 1.2.4.2, 1.8.1.4), encoded by ACR54_RS15980 or ACR54_RS15970 or ACR54_RS15975.

Channel-type facilitator
- H+ [extracellular space] + K+ [cytosol] ⇌ H+ [cytosol] + K+ [extracellular space]. potassium transport out via proton antiport (EC 2.A.37.-.-), encoded by ACR54_RS01415 or ACR54_RS01410.

Styrene degradation
- H2O + Acrylamide → NH3 + Acrylate in the cytosol. AMID5 (EC 3.5.1.4), encoded by ACR54_RS12370.

Carbohydrates and related molecules
- H+ + Tartrate → CO2 + Glycerate in the cytosol. (R,R)-tartrate carboxy-lyase (D-glycerate-forming) (EC 4.1.1.73), encoded by ACR54_RS18755 and ACR54_RS14650.

Nucleotide Metabolism
- AMP + Triphosphate ⇌ ADP + PPi in the cytosol. adenylate kinase (Inorganic triphosphate), encoded by ACR54_RS14095.

arsenic detoxification (mammals)
- Arsenite [cytosol] ⇌ Arsenite [extracellular space]. arsenite transporter via uniport, encoded by ACR54_RS14280.

superpathway of histidine, purine, and pyrimidine biosynthesis
- S-Dihydroorotate + Ubiquinone-8 → Orotate + Ubiquinol-8 in the cytosol. (S)-dihydroorotate:quinone oxidoreductase (EC 1.3.3.1, 1.3.5.2), encoded by ACR54_RS04825.

Transport, Outer Membrane Porin
- K+ [extracellular space] ⇌ K+ [cytosol]. Potassium uptake (EC 1.A.1.-.-), encoded by ACR54_RS17550.

Respiration
- NADP + H+ + Reducedferredoxin ⇌ NADPH + Oxidizedferredoxin in the cytosol. Ferredoxin:NADP+ oxidoreductase (EC 1.18.1.2), encoded by ACR54_RS16515 and ACR54_RS11120.

Alternate Carbon
- S-Adenosyl-L-methionine + trans-Aconitate ⇌ S-Adenosyl-homocysteine + (E)-3-(Methoxycarbonyl)pent-2-enedioate in the cytosol. S-adenosyl-L-methionine:(E)-prop-1-ene-1,2,3-tricarboxylate 2'-O-methyltransferase (EC 2.1.1.144), encoded by ACR54_RS19190.

superpathway of purine nucleotides de novo biosynthesis II
- ATP + Formate + GAR → ADP + Phosphate + H+ + N-Formyl-GAR in the cytosol. glycinamide ribonucleotide transformylase (EC 2.1.2.-), encoded by ACR54_RS21075.

beta-alanine biosynthesis II
- ATP + CoA + Propionate ⇌ PPi + AMP + H+ + Propionyl-CoA in the cytosol. Propanoate:CoA ligase (AMP-forming) (EC 6.2.1.1, 6.2.1.17), encoded by ACR54_RS16270.

Fatty acid activation
- ATP + CoA + octadecenoate → PPi + AMP + Octadecenoyl-CoA in the cytosol. fatty-acid--CoA ligase (octadecenoate), encoded by ACR54_RS11755 and ACR54_RS19440 and ACR54_RS06870 and ACR54_RS18390 and ACR54_RS01115 and ACR54_RS06190 and ACR54_RS11690 and ACR54_RS18800.

Threonine and Lysine Metabolism
- NADPH + NH3 + 2 H+ + tetrahydrodipicolinate → NADP + meso-2,6-Diaminopimelate in the cytosol. diaminopimelate dehydrogenase, no gene assigned.

Fatty acid synthesis
- 15 NADPH + Acetyl-CoA + 22 H+ + 8 Malonyl-CoA → 7 H2O + 15 NADP + 9 CoA + 8 CO2 + octadecenoate in the cytosol. b-ketoacyl synthetase (n-C18:1), no gene assigned.

L-lysine biosynthesis I
- Pyruvate + L-Aspartate4-semialdehyde → 2 H2O + H+ + Dihydrodipicolinate in the cytosol. L-Aspartate-4-semialdehyde hydro-lyase (adding pyruvate and cyclizing) (EC 4.2.1.52), no gene assigned.